One subsystem of SRR9275368.asm1 (Gibbons-Lab/2021_microbiome_course_data), a genome-scale metabolic model of an organism or community that the file does not name: 201 reactions and 101 genes (part 1 of 2).
The model file names no subsystems; reactions are grouped by the subsystem or pathway that their identifiers have in BiGG, VMH, KEGG or MetaCyc, so a group may be only a fragment of its pathway.

reaction | equation | compartment | EC | gene rule | PMID
1,2 diacylglycerol transport via flipping (periplasm to cytoplasm, n-C14:0) | 1,2-Diacyl-sn-glycerol (ditetradecanoyl, n-C14:0) [periplasm] -> 1,2-Diacyl-sn-glycerol (ditetradecanoyl, n-C14:0) [cytosol] | several | - | - | -
1,2 diacylglycerol transport via flipping (periplasm to cytoplasm, n-C14:1) | 1,2-Diacyl-sn-glycerol (ditetradec-7-enoyl, n-C14:1) [periplasm] -> 1,2-Diacyl-sn-glycerol (ditetradec-7-enoyl, n-C14:1) [cytosol] | several | - | - | -
1,2 diacylglycerol transport via flipping (periplasm to cytoplasm, n-C16:0) | 1,2-Diacyl-sn-glycerol (dihexadecanoyl, n-C16:0) [periplasm] -> 1,2-Diacyl-sn-glycerol (dihexadecanoyl, n-C16:0) [cytosol] | several | - | - | -
1,2 diacylglycerol transport via flipping (periplasm to cytoplasm, n-C16:1) | 1,2-Diacyl-sn-glycerol (dihexadec-9-enoyl, n-C16:1) [periplasm] -> 1,2-Diacyl-sn-glycerol (dihexadec-9-enoyl, n-C16:1) [cytosol] | several | - | - | -
1,2 diacylglycerol transport via flipping (periplasm to cytoplasm, n-C18:0) | 1,2-Diacyl-sn-glycerol (dioctadecanoyl, n-C18:0) [periplasm] -> 1,2-Diacyl-sn-glycerol (dioctadecanoyl, n-C18:0) [cytosol] | several | - | - | -
1,2 diacylglycerol transport via flipping (periplasm to cytoplasm, n-C18:1) | 1,2-Diacyl-sn-glycerol (dioctadec-11-enoyl, n-C18:1) [periplasm] -> 1,2-Diacyl-sn-glycerol (dioctadec-11-enoyl, n-C18:1) [cytosol] | several | - | - | -
(R)-Propane-1,2-diol facilitated transport (periplasm) | (R)-Propane-1,2-diol [periplasm] <-> (R)-Propane-1,2-diol [cytosol] | several | - | k141_163_32 | -
(S)-Propane-1,2-diol facilitated transport (periplasm) | (S)-Propane-1,2-diol [periplasm] <-> (S)-Propane-1,2-diol [cytosol] | several | - | k141_163_32 | -
2 5 diketo D gluconate transport via proton symport  reversible  periplasm | 2,5-diketo-D-gluconate [periplasm] + H+ [periplasm] -> 2,5-diketo-D-gluconate [cytosol] + H+ [cytosol] | several | - | - | -
2-Acyl-sn-glycero-3-phosphoethanolamine (n-C12:0) transporter via facilitated diffusion (periplasm) | 2-Acyl-sn-glycero-3-phosphoethanolamine (n-C12:0) [periplasm] -> 2-Acyl-sn-glycero-3-phosphoethanolamine (n-C12:0) [cytosol] | several | - | - | -
2-Acyl-sn-glycero-3-phosphoethanolamine (n-C14:0) transporter via facilitated diffusion (periplasm) | 2-Acyl-sn-glycero-3-phosphoethanolamine (n-C14:0) [periplasm] -> 2-Acyl-sn-glycero-3-phosphoethanolamine (n-C14:0) [cytosol] | several | - | - | -
2-Acyl-sn-glycero-3-phosphoethanolamine (n-C14:1) transporter via facilitated diffusion (periplasm) | 2-Acyl-sn-glycero-3-phosphoethanolamine (n-C14:1) [periplasm] -> 2-Acyl-sn-glycero-3-phosphoethanolamine (n-C14:1) [cytosol] | several | - | - | -
2-Acyl-sn-glycero-3-phosphoethanolamine (n-C16:0) transporter via facilitated diffusion (periplasm) | 2-Acyl-sn-glycero-3-phosphoethanolamine (n-C16:0) [periplasm] -> 2-Acyl-sn-glycero-3-phosphoethanolamine (n-C16:0) [cytosol] | several | - | - | -
2-Acyl-sn-glycero-3-phosphoethanolamine (n-C16:1) transporter via facilitated diffusion (periplasm) | 2-Acyl-sn-glycero-3-phosphoethanolamine (n-C16:1) [periplasm] -> 2-Acyl-sn-glycero-3-phosphoethanolamine (n-C16:1) [cytosol] | several | - | - | -
2-Acyl-sn-glycero-3-phosphoethanolamine (n-C18:0) transporter via facilitated diffusion (periplasm) | 2-Acyl-sn-glycero-3-phosphoethanolamine (n-C18:0) [periplasm] -> 2-Acyl-sn-glycero-3-phosphoethanolamine (n-C18:0) [cytosol] | several | - | - | -
2-Acyl-sn-glycero-3-phosphoethanolamine (n-C18:1) transporter via facilitated diffusion (periplasm) | 2-Acyl-sn-glycero-3-phosphoethanolamine (n-C18:1) [periplasm] -> 2-Acyl-sn-glycero-3-phosphoethanolamine (n-C18:1) [cytosol] | several | - | - | -
2-Acyl-sn-glycero-3-phosphoglycerol (n-C12:0) transporter via facilitated diffusion (periplasm) | 2-Acyl-sn-glycero-3-phosphoglycerol (n-C12:0) [periplasm] -> 2-Acyl-sn-glycero-3-phosphoglycerol (n-C12:0) [cytosol] | several | - | - | -
2-Acyl-sn-glycero-3-phosphoglycerol (n-C14:0) transporter via facilitated diffusion (periplasm) | 2-Acyl-sn-glycero-3-phosphoglycerol (n-C14:0) [periplasm] -> 2-Acyl-sn-glycero-3-phosphoglycerol (n-C14:0) [cytosol] | several | - | - | -
2-Acyl-sn-glycero-3-phosphoglycerol (n-C14:1) transporter via facilitated diffusion (periplasm) | 2-Acyl-sn-glycero-3-phosphoglycerol (n-C14:1) [periplasm] -> 2-Acyl-sn-glycero-3-phosphoglycerol (n-C14:1) [cytosol] | several | - | - | -
2-Acyl-sn-glycero-3-phosphoglycerol (n-C16:0) transporter via facilitated diffusion (periplasm) | 2-Acyl-sn-glycero-3-phosphoglycerol (n-C16:0) [periplasm] -> 2-Acyl-sn-glycero-3-phosphoglycerol (n-C16:0) [cytosol] | several | - | - | -
2-Acyl-sn-glycero-3-phosphoglycerol (n-C16:1) transporter via facilitated diffusion (periplasm) | 2-Acyl-sn-glycero-3-phosphoglycerol (n-C16:1) [periplasm] -> 2-Acyl-sn-glycero-3-phosphoglycerol (n-C16:1) [cytosol] | several | - | - | -
2-Acyl-sn-glycero-3-phosphoglycerol (n-C18:0) transporter via facilitated diffusion (periplasm) | 2-Acyl-sn-glycero-3-phosphoglycerol (n-C18:0) [periplasm] -> 2-Acyl-sn-glycero-3-phosphoglycerol (n-C18:0) [cytosol] | several | - | - | -
2-Acyl-sn-glycero-3-phosphoglycerol (n-C18:1) transporter via facilitated diffusion (periplasm) | 2-Acyl-sn-glycero-3-phosphoglycerol (n-C18:1) [periplasm] -> 2-Acyl-sn-glycero-3-phosphoglycerol (n-C18:1) [cytosol] | several | - | - | -
3,4DHBZ1t LPAREN pp RPAREN | 3,4-Dihydroxybenzoate [periplasm] + H+ [periplasm] -> 3,4-Dihydroxybenzoate [cytosol] + H+ [cytosol] | several | - | k141_316_101 | -
5-Dehydro-D-gluconate transport via proton symport, reversible (periplasm) | 5-Dehydro-D-gluconate [periplasm] + H+ [periplasm] -> 5-Dehydro-D-gluconate [cytosol] + H+ [cytosol] | several | - | k141_211_59 | -
4-aminobutyrate transport in via proton symport (periplasm) | 4-Aminobutanoate [periplasm] + H+ [periplasm] -> 4-Aminobutanoate [cytosol] + H+ [cytosol] | several | - | k141_114_132 | -
Acetaldehyde reversible transport (periplasm) | Acetaldehyde [periplasm] <-> Acetaldehyde [cytosol] | several | - | none (spontaneous) | -
N-Acetyl-D-glucosamine transport via PEP:Pyr PTS  (periplasm) | N-Acetyl-D-glucosamine [periplasm] + Phosphoenolpyruvate [cytosol] -> N-Acetyl-D-glucosamine 6-phosphate [cytosol] + Pyruvate [cytosol] | several | - | k141_114_64 or k141_211_91 or (k141_114_64 and k141_211_91) | -
Adenine transport via proton symport (reversible) (periplasm) | Adenine [periplasm] + H+ [periplasm] -> Adenine [cytosol] + H+ [cytosol] | several | - | k141_114_146 or k141_143_38 | -
Adenosine transport in via proton symport (periplasm) | Adenosine [periplasm] + H+ [periplasm] -> Adenosine [cytosol] + H+ [cytosol] | several | - | - | -
D-alanyl-D-alanine (DalaDala) transport via ABC system (periplasm) | D-Alanyl-D-alanine [periplasm] + ATP [cytosol] + H2O [cytosol] -> ADP [cytosol] + D-Alanyl-D-alanine [cytosol] + H+ [cytosol] + Phosphate [cytosol] | several | - | (k141_250_141 and k141_316_92) or (k141_250_139 and k141_316_124 and k141_316_90) or (k141_250_141 and k141_316_124 and k141_316_92) or (k141_250_139 and k141_250_143 and k141_316_124 and k141_316_90) or (k141_250_140 and k141_250_141 and k141_316_124 and k141_316_92) or (k141_250_140 and k141_250_143 and k141_316_124 and k141_316_89 and k141_316_90) or (k141_250_141 and k141_250_143 and k141_316_122 and k141_316_124 and k141_316_89) or (k141_250_143 and k141_316_122 and k141_316_124 and k141_316_89 and k141_316_90) | -
L-alanine transport via ABC system (periplasm) | L-Alanine [periplasm] + ATP [cytosol] + H2O [cytosol] -> ADP [cytosol] + L-Alanine [cytosol] + H+ [cytosol] + Phosphate [cytosol] | several | - | (k141_250_177 and k141_250_178 and k141_250_179 and k141_250_180) or (k141_1_78 and k141_1_79 and k141_1_80 and k141_1_81 and k141_250_181) | -
L-alanine transport in via proton symport (periplasm) | L-Alanine [periplasm] + H+ [periplasm] -> L-Alanine [cytosol] + H+ [cytosol] | several | - | k141_1_122 | -
L-arginine transport via ABC system (periplasm) | L-Arginine [periplasm] + ATP [cytosol] + H2O [cytosol] -> ADP [cytosol] + L-Arginine [cytosol] + H+ [cytosol] + Phosphate [cytosol] | several | 3.6.3.21 | k141_250_150 or (k141_143_43 and k141_250_43) or (k141_143_43 and k141_250_45) or (k141_250_150 and k141_250_43) or (k141_250_150 and k141_250_48) or (k141_250_43 and k141_300_238) or (k141_250_122 and k141_250_44 and k141_250_46) or (k141_250_123 and k141_250_151 and k141_300_238) or (k141_250_150 and k141_250_151 and k141_250_45) or (k141_250_123 and k141_250_43 and k141_300_115 and k141_300_238) | -
L lysine transport in via proton symport  periplasm | L-Arginine [periplasm] + H+ [periplasm] -> L-Arginine [cytosol] + H+ [cytosol] | several | - | k141_163_79 | -
L-asparagine reversible transport via proton symport (periplasm) | L-Asparagine [periplasm] + H+ [periplasm] -> L-Asparagine [cytosol] + H+ [cytosol] | several | - | k141_316_12 | -
L-aspartate transport via ABC system (periplasm) | L-Aspartate [periplasm] + ATP [cytosol] + H2O [cytosol] -> ADP [cytosol] + L-Aspartate [cytosol] + H+ [cytosol] + Phosphate [cytosol] | several | 3.6.3.21 | (k141_250_123 and k141_250_46) or (k141_250_44 and k141_250_46) or (k141_250_122 and k141_250_44 and k141_250_46) | -
Beta-alanine transport in via proton symport (periplasm) | Beta-Alanine [periplasm] + H+ [periplasm] -> Beta-Alanine [cytosol] + H+ [cytosol] | several | - | k141_1_122 | -
Calcium transport via ABC system (periplasm) | ATP [cytosol] + Calcium [periplasm] + H2O [cytosol] -> ADP [cytosol] + Calcium [cytosol] + H+ [cytosol] + Phosphate [cytosol] | several | 3.6.3.8 | k141_316_83 or k141_317_6 | -
Cellobiose transport via PEPPyr PTS | Cellobiose [extracellular space] + Phosphoenolpyruvate [cytosol] -> 6-Phospho-beta-D-glucosyl-(1,4)-D-glucose [cytosol] + Pyruvate [cytosol] | several | - | k141_211_91 | -
L-Cysteinylglycine (Cys-Gly) transport via ABC system (periplasm) | ATP [cytosol] + Cys Gly [periplasm] + H2O [cytosol] -> ADP [cytosol] + Cys Gly [cytosol] + H+ [cytosol] + Phosphate [cytosol] | several | - | (k141_250_139 and k141_316_124 and k141_316_90) or (k141_250_139 and k141_250_143 and k141_316_124 and k141_316_90) or (k141_250_140 and k141_250_143 and k141_316_124 and k141_316_89 and k141_316_90) or (k141_250_141 and k141_250_143 and k141_316_122 and k141_316_124 and k141_316_89) or (k141_250_143 and k141_316_122 and k141_316_124 and k141_316_89 and k141_316_90) | -
Chitobiose transport via PEP:Pyr PTS (periplasm) | N,N'-diacetylchitobiose [periplasm] + Phosphoenolpyruvate [cytosol] -> Diacetylchitobiose-6-phosphate [cytosol] + Pyruvate [cytosol] | several | - | k141_211_91 | -
Chloramphenicol transport via diffusion  periplasm to cytosol | Chloramphenicol [periplasm] -> Chloramphenicol [cytosol] | several | - | - | -
CO2 transporter via diffusion (periplasm) | CO2 [periplasm] <-> CO2 [cytosol] | several | - | none (spontaneous) | -
Creatine transport via proton symport  reversible  periplasm | Creatine cytosol [periplasm] + H+ [periplasm] -> Creatine cytosol [cytosol] + H+ [cytosol] | several | - | k141_1_92 | -
L-carnitine transport via ABC system (periplasm) | ATP [cytosol] + L-Carnitine [periplasm] + H2O [cytosol] -> ADP [cytosol] + L-Carnitine [cytosol] + H+ [cytosol] + Phosphate [cytosol] | several | - | k141_232_36 | -
Copper transport via ABC system (periplasm) | ATP [cytosol] + Copper [periplasm] + H2O [cytosol] -> ADP [cytosol] + Copper [cytosol] + H+ [cytosol] + Phosphate [cytosol] | several | 3.6.3.4 | k141_143_17 or k141_95_12 | -
Cytidine transport in via proton symport (periplasm) | Cytidine [periplasm] + H+ [periplasm] -> Cytidine [cytosol] + H+ [cytosol] | several | - | - | -
Co transport via diffusion (periplasm to cytosol) | Carbon monoxide [periplasm] <-> Carbon monoxide [cytosol] | several | - | none (spontaneous) | -
D-alanine transport via ABC peptide transporter | D-Alanine [periplasm] + ATP [cytosol] + H2O [cytosol] -> ADP [cytosol] + D-Alanine [cytosol] + H+ [cytosol] + Phosphate [cytosol] | several | - | k141_250_177 and k141_250_178 and k141_250_179 and k141_250_180 | -
D-alanine transport in via proton symport (periplasm) | D-Alanine [periplasm] + H+ [periplasm] -> D-Alanine [cytosol] + H+ [cytosol] | several | - | k141_1_122 | -
D-serine transport in via proton symport (periplasm) | H+ [periplasm] + D-Serine [periplasm] -> H+ [cytosol] + D-Serine [cytosol] | several | - | k141_1_122 | -
1-deoxy-d-xyluose transport | 1-deoxy-D-xylulose [periplasm] + H+ [periplasm] -> 1-deoxy-D-xylulose [cytosol] + H+ [cytosol] | several | - | - | -
Ethanolamine transport in via proton symport | Ethanolamine [periplasm] + H+ [periplasm] -> Ethanolamine [cytosol] + H+ [cytosol] | several | - | k141_250_132 | -
Ethanol reversible transport via diffusion (periplasm) | Ethanol [periplasm] <-> Ethanol [cytosol] | several | - | none (spontaneous) | -
Formaldehyde transport via diffusion (periplasm) | Formaldehyde [periplasm] <-> Formaldehyde [cytosol] | several | - | none (spontaneous) | -
Iron (II) transport via ABC system (GTP) (periplasm) | Fe2+ [periplasm] + GTP [cytosol] + H2O [cytosol] -> Fe2+ [cytosol] + GDP [cytosol] + H+ [cytosol] + Phosphate [cytosol] | several | - | k141_250_9 | -
Iron (III) transport via ABC system (GTP) (periplasm) | Iron (Fe3+) [periplasm] + GTP [cytosol] + H2O [cytosol] -> Iron (Fe3+) [cytosol] + GDP [cytosol] + H+ [cytosol] + Phosphate [cytosol] | several | - | k141_250_9 | -
Enterochelin transport2 via ABC system periplasm | ATP [cytosol] + Enterochelin [cytosol] + H2O [cytosol] -> ADP [cytosol] + Enterochelin [periplasm] + H+ [cytosol] + Phosphate [cytosol] | several | - | k141_232_15 | -
Fructose transport via PEP:Pyr PTS (f6p generating) (periplasm) | D-Fructose [periplasm] + Phosphoenolpyruvate [cytosol] -> D-Fructose 6-phosphate [cytosol] + Pyruvate [cytosol] | several | - | k141_211_91 | -
D-fructose transport via PEP:Pyr PTS (periplasm) | D-Fructose [periplasm] + Phosphoenolpyruvate [cytosol] -> D-Fructose 1-phosphate [cytosol] + Pyruvate [cytosol] | several | - | k141_211_91 | -
Sn-glycerol-3-phosphocholine transport via ABC system (periplasm) | ATP [cytosol] + Sn-Glycero-3-phosphocholine [periplasm] + H2O [cytosol] -> ADP [cytosol] + Sn-Glycero-3-phosphocholine [cytosol] + H+ [cytosol] + Phosphate [cytosol] | several | - | (k141_114_2 and k141_72_19 and k141_72_4) or (k141_299_13 and k141_72_18 and k141_72_4) | -
Sn-glycerol-3-phosphoethanolamine transport via ABC system (periplasm) | ATP [cytosol] + Sn-Glycero-3-phosphoethanolamine [periplasm] + H2O [cytosol] -> ADP [cytosol] + Sn-Glycero-3-phosphoethanolamine [cytosol] + H+ [cytosol] + Phosphate [cytosol] | several | - | (k141_114_2 and k141_72_19 and k141_72_4) or (k141_299_13 and k141_72_18 and k141_72_4) | -
Sn-glycerol-3-phosphoglycerol transport via ABC system (periplasm) | ATP [cytosol] + Glycerophosphoglycerol [periplasm] + H2O [cytosol] -> ADP [cytosol] + Glycerophosphoglycerol [cytosol] + H+ [cytosol] + Phosphate [cytosol] | several | - | (k141_114_2 and k141_72_19 and k141_72_4) or (k141_299_13 and k141_72_18 and k141_72_4) | -
Sn-glycerol-3-phosphoethanolamine transport via ABC system (periplasm) | ATP [cytosol] + Sn-Glycero-3-phospho-1-inositol [periplasm] + H2O [cytosol] -> ADP [cytosol] + Sn-Glycero-3-phospho-1-inositol [cytosol] + H+ [cytosol] + Phosphate [cytosol] | several | - | (k141_114_2 and k141_72_19 and k141_72_4) or (k141_299_13 and k141_72_18 and k141_72_4) | -
D-galactose transport via ABC system (periplasm) | ATP [cytosol] + D-Galactose [periplasm] + H2O [cytosol] -> ADP [cytosol] + D-Galactose [cytosol] + H+ [cytosol] + Phosphate [cytosol] | several | 3.6.3.17 | k141_143_88 | -
D-galactose transport in via proton symport (periplasm) | D-Galactose [periplasm] + H+ [periplasm] -> D-Galactose [cytosol] + H+ [cytosol] | several | - | k141_232_17 | -
D-gluconate transport via proton symport, reversible (periplasm) | D-Gluconate [periplasm] + H+ [periplasm] -> D-Gluconate [cytosol] + H+ [cytosol] | several | - | k141_211_59 | -
D-glucose transport via ABC system (periplasm) | ATP [cytosol] + D-Glucose [periplasm] + H2O [cytosol] -> ADP [cytosol] + D-Glucose [cytosol] + H+ [cytosol] + Phosphate [cytosol] | several | 3.6.3.17 | k141_114_14 and k141_72_18 and k141_72_4 | -
D-glucose transport via PEP:Pyr PTS (periplasm) | D-Glucose [periplasm] + Phosphoenolpyruvate [cytosol] -> D-Glucose 6-phosphate [cytosol] + Pyruvate [cytosol] | several | - | k141_211_91 | -
D-glucose transport in via proton symport (periplasm) | D-Glucose [periplasm] + H+ [periplasm] -> D-Glucose [cytosol] + H+ [cytosol] | several | - | k141_232_17 or k141_316_210 | -
L-glutamine transport via ABC system (periplasm) | ATP [cytosol] + L-Glutamine [periplasm] + H2O [cytosol] -> ADP [cytosol] + L-Glutamine [cytosol] + H+ [cytosol] + Phosphate [cytosol] | several | 3.6.3.21 | (k141_250_150 and k141_250_48) or (k141_250_46 and k141_250_48) | -
Glutarate reversible transport via symport  periplasm | Glutarate [periplasm] + H+ [periplasm] -> Glutarate [cytosol] + H+ [cytosol] | several | - | - | -
L-glutamate transport via ABC system (periplasm) | ATP [cytosol] + L-Glutamate [periplasm] + H2O [cytosol] -> ADP [cytosol] + L-Glutamate [cytosol] + H+ [cytosol] + Phosphate [cytosol] | several | 3.6.3.21 | (k141_250_123 and k141_250_46) or (k141_250_44 and k141_250_46) or (k141_250_122 and k141_250_44 and k141_250_46) | -
Glyceraldehyde facilitated diffusion (periplasm) | D-Glyceraldehyde [periplasm] <-> D-Glyceraldehyde [cytosol] | several | - | k141_163_32 | -
Sn-Glycerol 3-phosphate transport via ABC system (periplasm) | ATP [cytosol] + Glycerol 3-phosphate [periplasm] + H2O [cytosol] -> ADP [cytosol] + Glycerol 3-phosphate [cytosol] + H+ [cytosol] + Phosphate [cytosol] | several | 3.6.3.20 | (k141_114_2 and k141_72_19 and k141_72_4) or (k141_299_13 and k141_72_18 and k141_72_4) | -
Glycerol transport via channel (periplasm) | Glycerol [cytosol] <-> Glycerol [periplasm] | several | - | k141_163_32 (can also be spontaneous) | -
Guanine transport in via proton symport (periplasm) | Guanine [periplasm] + H+ [periplasm] -> Guanine [cytosol] + H+ [cytosol] | several | - | k141_114_146 or k141_143_38 | -
Guanine transport via diffusion (periplasm) | Guanine [periplasm] <-> Guanine [cytosol] | several | - | k141_114_146 | -
H2O transport via diffusion (periplasm) | H2O [periplasm] <-> H2O [cytosol] | several | - | k141_143_164 (can also be spontaneous) | -
Hydrogen transport diffusion (periplasm) | Hydrogen [periplasm] <-> Hydrogen [cytosol] | several | - | none (spontaneous) | -
Mercury  Hg2  transport via diffusion  periplasm to cytoplasm | Mercury charged 2 [periplasm] -> Mercury charged 2 [cytosol] | several | - | - | -
L-histidine transport via ABC system (periplasm) | ATP [cytosol] + H2O [cytosol] + L-Histidine [periplasm] -> ADP [cytosol] + H+ [cytosol] + L-Histidine [cytosol] + Phosphate [cytosol] | several | 3.6.3.21 | (k141_143_43 and k141_250_152) or (k141_143_43 and k141_250_43) or (k141_250_150 and k141_250_152) or (k141_143_43 and k141_250_152 and k141_250_43) or (k141_250_122 and k141_250_44 and k141_250_46) or (k141_250_150 and k141_250_152 and k141_250_43) or (k141_1_78 and k141_1_79 and k141_1_80 and k141_1_81 and k141_250_181) | -
L-histidine reversible transport via proton symport (periplasm) | H+ [periplasm] + L-Histidine [periplasm] -> H+ [cytosol] + L-Histidine [cytosol] | several | - | k141_1_109 | -
Hypoxanthine transport in via proton symport (periplasm) | H+ [periplasm] + Hypoxanthine [periplasm] -> H+ [cytosol] + Hypoxanthine [cytosol] | several | - | k141_114_146 | -
Hypoxanthine transport (periplasm) | Hypoxanthine [periplasm] <-> Hypoxanthine [cytosol] | several | - | k141_114_146 | -
L-idonate transport via proton symport, reversible (periplasm) | H+ [periplasm] + L-Idonate [periplasm] -> H+ [cytosol] + L-Idonate [cytosol] | several | 3.6.3 | k141_211_59 | -
L-isoleucine transport via ABC system (periplasm) | ATP [cytosol] + H2O [cytosol] + L-Isoleucine [periplasm] -> ADP [cytosol] + H+ [cytosol] + L-Isoleucine [cytosol] + Phosphate [cytosol] | several | - | (k141_250_122 and k141_250_44 and k141_250_46) or (k141_250_177 and k141_250_178 and k141_250_179 and k141_250_180) | -
L-leucine transport via ABC system (periplasm) | ATP [cytosol] + H2O [cytosol] + L-Leucine [periplasm] -> ADP [cytosol] + H+ [cytosol] + L-Leucine [cytosol] + Phosphate [cytosol] | several | - | (k141_250_122 and k141_250_44 and k141_250_46) or (k141_250_177 and k141_250_178 and k141_250_179 and k141_250_180) or (k141_1_78 and k141_1_79 and k141_1_80 and k141_1_81 and k141_250_181) | -
L-lysine transport via ABC system (periplasm) | ATP [cytosol] + H2O [cytosol] + L-Lysine [periplasm] -> ADP [cytosol] + H+ [cytosol] + L-Lysine [cytosol] + Phosphate [cytosol] | several | 3.6.3.21 | k141_250_150 or (k141_143_43 and k141_250_43) or (k141_143_43 and k141_250_45) or (k141_250_123 and k141_250_46) or (k141_250_150 and k141_250_43) or (k141_250_150 and k141_250_48) or (k141_250_150 and k141_250_151 and k141_250_45) or (k141_250_120 and k141_250_121 and k141_250_123 and k141_250_43) | -
L-lysine transport in via proton symport (periplasm) | H+ [periplasm] + L-Lysine [periplasm] -> H+ [cytosol] + L-Lysine [cytosol] | several | - | k141_163_79 | -
Maltohexaose transport via ABC system (periplasm) | ATP [cytosol] + H2O [cytosol] + Maltohexaose [periplasm] -> ADP [cytosol] + H+ [cytosol] + Maltohexaose [cytosol] + Phosphate [cytosol] | several | - | (k141_72_19 and k141_72_4) or (k141_232_49 and k141_72_19 and k141_72_4) | -
Maltose transport via ABC system (periplasm) | ATP [cytosol] + H2O [cytosol] + Maltose [periplasm] -> ADP [cytosol] + H+ [cytosol] + Maltose [cytosol] + Phosphate [cytosol] | several | 3.6.3.19 | (k141_72_19 and k141_72_4) or (k141_232_49 and k141_72_19 and k141_72_4) | -
Maltose transport via PEP:Pyr PTS (periplasm) | Maltose [periplasm] + Phosphoenolpyruvate [cytosol] -> Maltose 6'-phosphate [cytosol] + Pyruvate [cytosol] | several | - | k141_211_91 | -
D-mannose transport via PEP:Pyr PTS (periplasm) | D-Mannose [periplasm] + Phosphoenolpyruvate [cytosol] -> D-Mannose 6-phosphate [cytosol] + Pyruvate [cytosol] | several | - | k141_211_91 | -
Methanol reversible transport via diffusion (periplasm) | Methanol [periplasm] <-> Methanol [cytosol] | several | - | none (spontaneous) | -
D-methionine transport via ABC system (periplasm) | ATP [cytosol] + H2O [cytosol] + D-Methionine [periplasm] -> ADP [cytosol] + H+ [cytosol] + D-Methionine [cytosol] + Phosphate [cytosol] | several | - | (k141_316_24 and k141_316_25) or (k141_316_23 and k141_316_24 and k141_316_25) | -
L-methionine transport via ABC system (periplasm) | ATP [cytosol] + H2O [cytosol] + L-Methionine [periplasm] -> ADP [cytosol] + H+ [cytosol] + L-Methionine [cytosol] + Phosphate [cytosol] | several | - | (k141_316_24 and k141_316_25) or (k141_250_122 and k141_250_44 and k141_250_46) or (k141_316_23 and k141_316_24 and k141_316_25) | -
Magnesium transport in via proton symport (periplasm) | H+ [periplasm] + Magnesium [periplasm] -> H+ [cytosol] + Magnesium [cytosol] | several | - | k141_300_116 | -
S-methylmethionine permease (periplasm) | H+ [periplasm] + S-Methyl-L-methionine [periplasm] -> H+ [cytosol] + S-Methyl-L-methionine [cytosol] | several | - | k141_163_79 | -
Nitrate transport via ABC system (periplasm) | ATP [cytosol] + H2O [cytosol] + Nitrate [periplasm] -> ADP [cytosol] + H+ [cytosol] + Nitrate [cytosol] + Phosphate [cytosol] | several | 3.6.3.26 | k141_200_31 or k141_211_43 | -

Subsystem: Transport, Inner Membrane